kaleta_new (LewisLabUCSD/celegans_reconciliation): amino sugar and nucleotide sugar metabolism
Organism: Caenorhabditis elegans
5 reactions and 2 genes.

- Beta-D-fructose + ATP → D-Fructose 6-phosphate + 2 H+ + ADP in the cytosol. Fructokinase (EC 2.7.1.4), encoded by hxk-1 [WBGene00008780]. PMID 18383023. Synonyms: D-fructokinase,
proteins: MONOMER909-4255
citations:
- Alpha-D-glucose 6-phosphate → D-Fructose 6-phosphate in the cytosol. RXN909 280 c (EC 5.3.1.9), encoded by gpi-1 [WBGene00013597]. Synonyms: none
proteins: MONOMER909-4038
citations:
- Beta-D-fructose + ATP → D-Fructose 6-phosphate + 2 H+ + ADP in the nucleus. Fructokinase (EC 2.7.1.4), encoded by hxk-1 [WBGene00008780]. PMID 18383023. Synonyms: D-fructokinase,
proteins: MONOMER909-4255
citations:
- Alpha-D-glucose 6-phosphate → D-Fructose 6-phosphate in the mitochondrion. RXN909 280 m (EC 5.3.1.9), encoded by gpi-1 [WBGene00013597]. Synonyms: none
proteins: MONOMER909-4038
citations:
- fructose-1-phosphate + ATP → D-Fructose 1,6-bisphosphate + 2 H+ + ADP in the cytosol. 1-phosphofructokinase (EC 2.7.1.56), no gene assigned. Synonyms: Fructose 1-phosphate kinase, 1-phosphofructokinase phosphorylation
citations: